Cardiolipin Biosynthesis CL(i-14:0/i-14:0/a-13:0/a-17:0)[rac] (PW531136)

Organism: Mus musculus
Category: Metabolic
Propagated by homology from PW402221

Summary
Cardiolipin (CL) is an important component of the inner mitochondrial membrane where it constitutes about 20% of the total lipid composition. It is essential for the optimal function of numerous enzymes that are involved in mitochondrial energy metabolism (Wikipedia). Cardiolipin biosynthesis occurs mainly in the mitochondria, but there also exists an alternative synthesis route for CDP-diacylglycerol that takes place in the endoplasmic reticulum. This second route may supplement this pathway. All membrane-localized enzymes are coloured dark green in the image. First, dihydroxyacetone phosphate (or glycerone phosphate) from glycolysis is used by the cytosolic enzyme glycerol-3-phosphate dehydrogenase [NAD(+)] to synthesize sn-glycerol 3-phosphate. Second, the mitochondrial outer membrane enzyme glycerol-3-phosphate acyltransferase esterifies an acyl-group to the sn-1 position of sn-glycerol 3-phosphate to form 1-acyl-sn-glycerol 3-phosphate (lysophosphatidic acid or LPA). Third, the enzyme 1-acyl-sn-glycerol-3-phosphate acyltransferase converts LPA into phosphatidic acid (PA or 1,2-diacyl-sn-glycerol 3-phosphate) by esterifying an acyl-group to the sn-2 position of the glycerol backbone. PA is then transferred to the inner mitochondrial membrane to continue cardiolipin synthesis. Fourth, magnesium-dependent phosphatidate cytidylyltransferase catalyzes the conversion of PA into CDP-diacylglycerol. Fifth, CDP-diacylglycerol--glycerol-3-phosphate 3-phosphatidyltransferase synthesizes phosphatidylglycerophosphate (PGP). Sixth, phosphatidylglycerophosphatase and protein-tyrosine phosphatase dephosphorylates PGP to form phosphatidylglycerol (PG). Last, cardiolipin synthase catalyzes the synthesis of cardiolipin by transferring a phosphatidyl group from a second CDP-diacylglycerol to PG. It requires a divalent metal cation cofactor.

Proteins
Glycerol-3-phosphate dehydrogenase [NAD(+)], cytoplasmic (Gpd1, P13707); Glycerol-3-phosphate dehydrogenase [NAD(+)], cytoplasmic (Gpd1, Q5DTS5); 1-Acyl-sn-glycerol-3-phosphate acyltransferase epsilon (Agpat5, Q9D1E8); 1-acyl-sn-glycerol-3-phosphate acyltransferase epsilon (Agpat5, Q8CGN6); Phosphatidate cytidylyltransferase 2 (Cds2, Q99L43); Phosphatidate cytidylyltransferase 2 (Cds2, Q6NSU1); CDP-diacylglycerol--glycerol-3-phosphate 3-phosphatidyltransferase, mitochondrial (Pgs1, Q8BHF7); CDP-diacylglycerol--glycerol-3-phosphate 3-phosphatidyltransferase, mitochondrial (Pgs1, Q8R4R7); Phosphatidylglycerophosphatase and protein-tyrosine phosphatase 1 (Ptpmt1, Q66GT5); Phosphatidylglycerophosphatase and protein-tyrosine phosphatase 1 (Ptpmt1, Q9D622); Glycerol-3-phosphate acyltransferase; Cardiolipin synthase

Genes in the diagram
Gpam, Crls1

Metabolites
CDP-DG(a-13:0/a-17:0); CDP-DG(i-14:0/i-14:0); Coenzyme A; Cytidine monophosphate; Cytidine triphosphate; Dihydroxyacetone phosphate; Glycerol 3-phosphate; Hydrogen Ion; Isotetradecanoyl-CoA; LysoPA(i-14:0/0:0); NAD; NADH; PA(i-14:0/i-14:0); PG(16:0/16:0); PGP(i-14:0/i-14:0); Phosphate; Pyrophosphate; Water

Reactions among these elements
1. Dihydroxyacetone phosphate + NADH => Glycerol 3-phosphate + NAD; enzyme: Glycerol-3-phosphate dehydrogenase [NAD(+)], cytoplasmic (Gpd1)
2. Isotetradecanoyl-CoA + Glycerol 3-phosphate => Coenzyme A + LysoPA(i-14:0/0:0); enzyme: Glycerol-3-phosphate acyltransferase
3. LysoPA(i-14:0/0:0) + Isotetradecanoyl-CoA => PA(i-14:0/i-14:0) + Coenzyme A; enzyme: 1-Acyl-sn-glycerol-3-phosphate acyltransferase epsilon
4. Cytidine triphosphate + PA(i-14:0/i-14:0) => Pyrophosphate + CDP-DG(i-14:0/i-14:0); enzyme: Phosphatidate cytidylyltransferase 2
5. CDP-DG(i-14:0/i-14:0) + Glycerol 3-phosphate => PGP(i-14:0/i-14:0) + Cytidine monophosphate; enzyme: CDP-diacylglycerol--glycerol-3-phosphate 3-phosphatidyltransferase, mitochondrial